E_lenta (cdanielmachado/carveme_paper): Nucleotides and nucleic acids
Organism: an organism or community that the file does not name
3 reactions and 2 genes.
The model file names no subsystems; reactions are grouped by the subsystem or pathway that their identifiers have in BiGG, VMH, KEGG or MetaCyc, so a group may be only a fragment of its pathway.

1. 3  nucleotidase  3  AMP, EC 3.1.3.6
   H2O + 3'-AMP -> Adenosine + Phosphate  (cytosol)
   Genes: ACV54187_1

2. Deoxycytidine kinase, EC 2.7.1.145, 2.7.1.213, 2.7.1.74
   ATP + Deoxycytidine -> ADP + DCMP + H+  (cytosol)

3. Phosphoribosylaminoimidazole synthetase, EC 6.3.3.1
   ATP + 2-(Formamido)-N1-(5-phospho-D-ribosyl)acetamidine -> ADP + 5-amino-1-(5-phospho-D-ribosyl)imidazole + H+ + Phosphate  (cytosol)
   Genes: ACV54704_1